A KEGG organism pathway
Organism: Mycoplasmopsis fermentans JER (Prokaryotes > Bacteria > Mycoplasmatota > Mycoplasmopsis)
Genes are placed on KEGG's reference pathway by orthology. The organism may not use every step.

Reaction sequence 1 (genes listed for only part of it):
1) UMP <=> UDP. ATP + UMP <=> ADP + UDP (R00158, EC 2.7.4.22). Catalysed by uridylate kinase: pyrH (MFE_07080).
2) UDP <=> UTP. Reaction R00156. No gene is listed for this step.
3) UTP => CTP. ATP + UTP + Ammonia <=> ADP + Orthophosphate + CTP (R00571, EC 6.3.4.2). Catalysed by CTP synthase: pyrG (MFE_06740). Alternatively: ATP + UTP + L-Glutamine + H2O <=> ADP + Orthophosphate + CTP + L-Glutamate (R00573, EC 6.3.4.2). Catalysed by CTP synthase: pyrG.
4) CTP <=> CDP. Reaction R00570. No gene is listed for this step.

Further reactions:
* dTMP => dTDP. ATP + dTMP <=> ADP + dTDP (R02094, EC 2.7.4.9). Catalysed by dTMP kinase: tmk (MFE_07830).
* Inosine <=> Hypoxanthine. Inosine + Orthophosphate <=> Hypoxanthine + alpha-D-Ribose 1-phosphate (R01863, EC 2.4.2.1). Catalysed by purine-nucleoside phosphorylase: deoD2 (MFE_01380), deoD1 (MFE_03970), deoD3 (MFE_07760).
* AMP <=> ADP. ATP + AMP <=> 2 ADP (R00127, EC 2.7.4.3). Catalysed by adenylate kinase: adk (MFE_06260).
* GMP <=> GDP. ATP + GMP <=> ADP + GDP (R00332, EC 2.7.4.8). Catalysed by guanylate kinase: gmk (MFE_07350).
* Guanosine <=> Guanine. Guanosine + Orthophosphate <=> Guanine + alpha-D-Ribose 1-phosphate (R02147, EC 2.4.2.1). Catalysed by purine-nucleoside phosphorylase: deoD2, deoD1, deoD3.
* Adenine <=> AMP. AMP + Diphosphate <=> Adenine + 5-Phospho-alpha-D-ribose 1-diphosphate (R00190, EC 2.4.2.7). Catalysed by adenine phosphoribosyltransferase: MFE_00790.
* Hypoxanthine => IMP. IMP + Diphosphate <=> Hypoxanthine + 5-Phospho-alpha-D-ribose 1-diphosphate (R01132, EC 2.4.2.8). Catalysed by hypoxanthine phosphoribosyltransferase: hpt (MFE_04030).
* Deoxyguanosine <=> Guanine. Deoxyguanosine + Orthophosphate <=> Guanine + 2-Deoxy-D-ribose 1-phosphate (R01969, EC 2.4.2.1). Catalysed by purine-nucleoside phosphorylase: deoD2, deoD1, deoD3.
* Guanine => GMP. GMP + Diphosphate <=> Guanine + 5-Phospho-alpha-D-ribose 1-diphosphate (R01229, EC 2.4.2.8). Catalysed by hypoxanthine phosphoribosyltransferase: hpt.
* dGMP <=> dGDP. ATP + dGMP <=> ADP + dGDP (R02090, EC 2.7.4.8). Catalysed by guanylate kinase: gmk.
* Uracil => UMP. UMP + Diphosphate <=> Uracil + 5-Phospho-alpha-D-ribose 1-diphosphate (R00966, EC 2.4.2.9). Catalysed by uracil phosphoribosyltransferase: upp (MFE_03750).
* Uridine <=> Uracil. Uridine + Orthophosphate <=> Uracil + alpha-D-Ribose 1-phosphate (R01876, EC 2.4.2.2). Catalysed by pyrimidine-nucleoside phosphorylase: deoA (MFE_03960).
* CMP <=> CDP. ATP + CMP <=> ADP + CDP (R00512, EC 2.7.4.25). Catalysed by CMP/dCMP kinase: cmk (MFE_01430).
* Cytidine => Uridine. Cytidine + H2O <=> Uridine + Ammonia (R01878, EC 3.5.4.5). Catalysed by cytidine deaminase: cdd (MFE_00880).
* Cytidine <=> Cytosine. Cytidine + Orthophosphate <=> Cytosine + alpha-D-Ribose 1-phosphate (R02296, EC 2.4.2.2). Catalysed by pyrimidine-nucleoside phosphorylase: deoA.
* dCMP => dUMP. dCMP + H2O <=> dUMP + Ammonia (R01663, EC 3.5.4.12). Catalysed by dCMP deaminase: comEB (MFE_00060).
* dUMP => dUDP. ATP + dUMP <=> ADP + dUDP (R02098, EC 2.7.4.9). Catalysed by dTMP kinase: tmk.
* Deoxyuridine => dUMP. ATP + Deoxyuridine <=> ADP + dUMP (R02099, EC 2.7.1.21). Catalysed by thymidine kinase: tdk (MFE_07520).
* dCMP <=> dCDP. ATP + dCMP <=> ADP + dCDP (R01665, EC 2.7.4.25). Catalysed by CMP/dCMP kinase: cmk.
* Deoxycytidine => Deoxyuridine. Deoxycytidine + H2O <=> Deoxyuridine + Ammonia (R02485, EC 3.5.4.5). Catalysed by cytidine deaminase: cdd.
* Thymidine => dTMP. ATP + Thymidine <=> ADP + dTMP (R01567, EC 2.7.1.21). Catalysed by thymidine kinase: tdk.
* Thymidine <=> Thymine. Thymidine + Orthophosphate <=> Thymine + 2-Deoxy-D-ribose 1-phosphate (R01570, EC 2.4.2.2). Catalysed by pyrimidine-nucleoside phosphorylase: deoA.
* Adenosine <=> Adenine. Adenosine + Orthophosphate <=> Adenine + alpha-D-Ribose 1-phosphate (R01561, EC 2.4.2.1). Catalysed by purine-nucleoside phosphorylase: deoD2, deoD1, deoD3.
* Xanthine => Xanthosine 5'-phosphate. Xanthosine 5'-phosphate + Diphosphate <=> Xanthine + 5-Phospho-alpha-D-ribose 1-diphosphate (R02142, EC 2.4.2.8). Catalysed by hypoxanthine phosphoribosyltransferase: hpt.
* Xanthosine <=> Xanthine. Xanthosine + Orthophosphate <=> Xanthine + alpha-D-Ribose 1-phosphate (R02297, EC 2.4.2.1). Catalysed by purine-nucleoside phosphorylase: deoD2, deoD1, deoD3.
* Deoxyinosine <=> Hypoxanthine. Deoxyinosine + Orthophosphate <=> Hypoxanthine + 2-Deoxy-D-ribose 1-phosphate (R02748, EC 2.4.2.1). Catalysed by purine-nucleoside phosphorylase: deoD2, deoD1, deoD3.
* dAMP <=> dADP. ATP + dAMP <=> ADP + dADP (R01547, EC 2.7.4.3). Catalysed by adenylate kinase: adk.
* Deoxyadenosine <=> Adenine. Deoxyadenosine + Orthophosphate <=> Adenine + 2-Deoxy-D-ribose 1-phosphate (R02557, EC 2.4.2.1). Catalysed by purine-nucleoside phosphorylase: deoD2, deoD1, deoD3.

Name of this pathway: Nucleotide metabolism - Mycoplasmopsis fermentans JER
KEGG pathway mfr01232
Class: Pathway map
